blankName (saracardoso/Metabolic_Models): Transport reactions (part 12 of 21)
Organism: Homo sapiens
4034 reactions and 586 genes.

reaction | equation | compartment | EC | gene rule | PMID
MAR04962 | N-acetylglucosamine [lysosome] -> N-acetylglucosamine [cytosol] | several | - | - | 3988731, 6706970, 7050120
MAR04960 | N-acetylglucosamine [cytosol] -> N-acetylglucosamine [endoplasmic reticulum] | several | - | - | 3988731, 6706970, 7050120 Closed in the default model.
MAR05047 | Pi [lysosome] -> Pi [cytosol] | several | - | SLC25A19 | 8691743
MAR05048 | arginine [lysosome] -> arginine [cytosol] | several | - | SLC36A1 | 17466261, 7718542, 10049700, 10072483, 10391915, 10574970, 11004451, 11311135, 11389679, 11557028, 11564694, 11742812, 11827462, 12117417, 12824232, 14574404, 14770310, 7690540, 9751058, 9759917, 12883891, 16288981, 1904693, 4424190, 6432599, 9868191, 15465786, 16082501
MAR05049 | asparagine [lysosome] -> asparagine [cytosol] | several | - | SLC36A1 | 11452978
MAR05050 | aspartate [lysosome] -> aspartate [cytosol] | several | - | SLC36A1 | -
MAR05051 | cysteine [lysosome] -> cysteine [cytosol] | several | - | SLC36A1 | 911815
MAR05052 | glutamine [lysosome] -> glutamine [cytosol] | several | - | SLC36A1 | 11311135, 11742806, 15280038, 16785209, 9829974
MAR05053 | glycine [lysosome] -> glycine [cytosol] | several | - | SLC36A1 | 16171773, 911815
MAR05054 | histidine [lysosome] -> histidine [cytosol] | several | - | SLC36A1 | 14770310, 11004451, 15465786, 16082501, 17466261, 7718542, 10049700, 10072483, 10391915, 10574970, 11311135, 11389679, 11557028, 11564694, 11742812, 11827462, 12117417, 12824232, 14574404, 7690540, 9751058, 9759917, 12883891, 16288981, 1904693, 4424190, 6432599, 9868191
MAR05055 | leucine [lysosome] -> leucine [cytosol] | several | - | SLC36A1 | 911815, 12930836, 16288981
MAR05056 | lysine [lysosome] -> lysine [cytosol] | several | - | SLC36A1 | 17466261, 7718542, 10049700, 10072483, 10391915, 10574970, 11004451, 11311135, 11389679, 11557028, 11564694, 11742812, 11827462, 12117417, 12824232, 14574404, 14770310, 7690540, 9751058, 9759917, 12883891, 16288981, 1904693, 4424190, 6432599, 9868191, 15465786, 16082501
MAR05057 | methionine [lysosome] -> methionine [cytosol] | several | - | SLC36A1 | 12930836, 16288981, 911815, 10049700, 10574970, 11389679, 11557028, 11564694, 12824232, 14574404
MAR05058 | phenylalanine [lysosome] -> phenylalanine [cytosol] | several | - | SLC36A1 | 10049700, 10574970, 11389679, 11557028, 11564694, 12824232, 14574404
MAR05059 | proline [lysosome] -> proline [cytosol] | several | - | SLC36A1 | 11004451, 911815
MAR05060 | serine [lysosome] -> serine [cytosol] | several | - | SLC36A1 | 11004451, 911815
MAR05061 | tryptophan [lysosome] -> tryptophan [cytosol] | several | - | SLC36A1 | -
MAR05062 | tyrosine [lysosome] -> tyrosine [cytosol] | several | - | OCA2 or SLC36A1 | 12930836, 16288981, 911815, 10049700, 10574970, 11389679, 11557028, 11564694, 12824232, 14574404
MAR05063 | valine [lysosome] -> valine [cytosol] | several | - | SLC36A1 | -
MAR05064 | alanine [lysosome] -> alanine [cytosol] | several | - | SLC36A1 | 4684694, 911815
MAR05065 | isoleucine [lysosome] -> isoleucine [cytosol] | several | - | SLC36A1 | 11004451, 11078698, 11311135, 11742806, 16785209, 911815
MAR05066 | threonine [lysosome] -> threonine [cytosol] | several | - | SLC36A1 | 911815
MAR05067 | glutamate [lysosome] -> glutamate [cytosol] | several | - | SLC36A1 | -
MAR05226 | GM2A [cytosol] -> GM2A [lysosome] | several | - | - | - Closed in the default model.
MAR05228 | apocytochrome-C [cytosol] -> apocytochrome-C [lysosome] | several | - | - | - Closed in the default model.
MAR05230 | LPL [cytosol] -> LPL [lysosome] | several | - | - | - Closed in the default model.
MAR07199 | [protein]-L-serine [cytosol] -> [protein]-L-serine [lysosome] | several | - | - | - Closed in the default model.
MAR07198 | [protein]-L-serine [lysosome] <-> [protein]-L-serine [endoplasmic reticulum] | several | - | - | -
MAR07432 | [protein]-L-serine [Golgi apparatus] <-> [protein]-L-serine [lysosome] | several | - | - | -
MAR07252 | D-xylose [lysosome] -> D-xylose [cytosol] | several | - | - | -
MAR08867 | D-xylose [cytosol] <-> D-xylose [extracellular] | several | - | SLC2A3 | -
MAR07283 | [protein]-L-asparagine [cytosol] -> [protein]-L-asparagine [lysosome] | several | - | - | - Closed in the default model.
MAR07284 | [protein]-L-asparagine [lysosome] <-> [protein]-L-asparagine [endoplasmic reticulum] | several | - | - | -
MAR07430 | mannose [lysosome] -> mannose [cytosol] | several | - | - | -
MAR04973 | mannose [cytosol] <-> mannose [extracellular] | several | - | SLC2A3 or SLC2A1 or SLC2A2 | 12750891
MAR04975 | mannose [extracellular] + Na+ [extracellular] -> mannose [cytosol] + Na+ [cytosol] | several | - | SLC5A9 | - Closed in the default model.
MAR07470 | UDP-N-acetyl-D-galactosamine [cytosol] <-> UDP-N-acetyl-D-galactosamine [lysosome] | several | - | - | -
MAR07711 | AMP [cytosol] <-> AMP [lysosome] | several | - | - | -
MAR07720 | CMP [cytosol] <-> CMP [lysosome] | several | - | - | -
MAR07724 | dTMP [cytosol] <-> dTMP [lysosome] | several | - | - | -
MAR07730 | CoA [cytosol] -> CoA [lysosome] | several | - | - | - Closed in the default model.
MAR07732 | dephospho-CoA [cytosol] -> dephospho-CoA [lysosome] | several | - | - | - Closed in the default model.
MAR07762 | H2O2 [cytosol] -> H2O2 [lysosome] | several | - | - | - Closed in the default model.
MAR07799 | ATP [cytosol] + 3 H+ [cytosol] + H2O [cytosol] -> ADP [cytosol] + 4 H+ [lysosome] + Pi [cytosol] | several | - | ATP6V0A1 or ATP6V1H or ATP6AP1 or ATP6V0A4 or TCIRG1 or ATP6V0B or ATP6V0D2 or ATP6V0D1 or ATP6V0A2 or ATP6V0C | - Closed in the default model.
MAR07907 | de-Fuc form of PA6 [extracellular] -> de-Fuc form of PA6 [lysosome] | several | - | - | - Closed in the default model.
MAR07927 | 10-formyl-THF [cytosol] <-> 10-formyl-THF [lysosome] | several | - | - | -
MAR08118 | pentaglutamyl-folate(DHF) [cytosol] -> pentaglutamyl-folate(DHF) [lysosome] | several | - | - | - Closed in the default model.
MAR08131 | dihydrofolate [cytosol] <-> dihydrofolate [lysosome] | several | - | - | -
MAR08196 | beta-GalNAc-globoside [cytosol] <-> beta-GalNAc-globoside [lysosome] | several | - | - | -
MAR08200 | alpha-GalNAc-globoside [cytosol] -> alpha-GalNAc-globoside [lysosome] | several | - | - | - Closed in the default model.
MAR08203 | globoside [cytosol] -> globoside [lysosome] | several | - | - | - Closed in the default model.
MAR08208 | sulfatide galactocerebroside [cytosol] <-> sulfatide galactocerebroside [lysosome] | several | - | - | -
MAR08216 | digalactosylceramide [cytosol] -> digalactosylceramide [lysosome] | several | - | - | - Closed in the default model.
MAR08370 | N-acetylgalactosamine [lysosome] -> N-acetylgalactosamine [cytosol] | several | - | - | -
MAR08193 | N-acetylgalactosamine [cytosol] <-> N-acetylgalactosamine [Golgi apparatus] | several | - | - | -
MAR11322: N-Acetylgalactosamine Export | N-acetylgalactosamine [cytosol] -> N-acetylgalactosamine [extracellular] | several | - | - | 25901891
MAR08588 | maltose [cytosol] -> maltose [lysosome] | several | - | - | - Closed in the default model.
MAR08590 | maltotriose [cytosol] -> maltotriose [lysosome] | several | - | - | - Closed in the default model.
MAR08753 | methanol [cytosol] -> methanol [lysosome] | several | - | - | - Closed in the default model.
MAR08765 | galactose [lysosome] -> galactose [cytosol] | several | - | - | -
MAR04858 | galactose [cytosol] -> galactose [extracellular] | several | - | SLC2A3 or SLC2A1 or SLC2A8 or SLC2A2 or SLC2A10 | 11780753, 11882499, 12750891, 16669350, 1701966, 3399500 Closed in the default model.
MAR08876 | galactose [extracellular] + Na+ [extracellular] -> galactose [cytosol] + Na+ [cytosol] | several | - | SLC5A9 | - Closed in the default model.
MAR08877 | galactose [extracellular] + 2 Na+ [extracellular] -> galactose [cytosol] + 2 Na+ [cytosol] | several | - | SLC5A1 | - Closed in the default model.
MAR06894: Transport of D-Galactose from Extracellular Space to Cytosol of Mucosal Cells in Small Intestine | ATP [cytosol] + galactose [extracellular] + H2O [cytosol] + 2 Na+ [extracellular] -> ADP [cytosol] + galactose [cytosol] + H+ [cytosol] + 2 Na+ [cytosol] + Pi [cytosol] | several | - | SLC5A1 | 20522896, 14642859 Closed in the default model.
MAR11410: D-Galactose Transport via Proton Symport | galactose [extracellular] + 2 H+ [extracellular] -> galactose [cytosol] + 2 H+ [cytosol] | several | 2.4.1.92 | SLC5A1 | 11024018, 11034615, 12748858, 2490366, 8063771 Closed in the default model.
MAR08858 | UDP [cytosol] <-> UDP [lysosome] | several | - | - | -
MAR08875 | 6-deoxy-L-galactose [lysosome] -> 6-deoxy-L-galactose [cytosol] | several | - | - | -
MAR08885 | glucose [lysosome] -> glucose [cytosol] | several | - | - | -
MAR05029 | glucose [cytosol] <-> glucose [extracellular] | several | - | SLC2A3 or SLC2A9 or SLC2A1 or SLC2A11 or SLC2A8 or SLC5A2 or SLC2A5 or SLC2A12 or SLC2A6 or SLC2A2 or SLC2A14 or SLC2A4 or SLC2A7 or SLC2A10 | 11780753, 11780754, 11882499, 16314530, 16669350, 9770484
MAR05450 | glucose [extracellular] + Na+ [extracellular] -> glucose [cytosol] + Na+ [cytosol] | several | - | SLC5A9 or SLC5A2 or SLC5A12 or SLC5A10 or SLC5A11 | 12748858 Closed in the default model.
MAR07675 | glucose [cytosol] <-> glucose [Golgi apparatus] | several | - | SLC2A1 | -
MAR05027 | glucose [cytosol] <-> glucose [endoplasmic reticulum] | several | - | SLC2A1 | 11780753, 11780754, 11882499, 16314530, 16669350, 9770484
MAR01377: Glucose Transport via Membrane Vesicle | glucose [endoplasmic reticulum] -> glucose [extracellular] | several | 3.2.1.31 | - | 11882499 Closed in the default model.
MAR08884 | glucose [extracellular] + 2 Na+ [extracellular] -> glucose [cytosol] + 2 Na+ [cytosol] | several | - | SLC5A1 | - Closed in the default model.
MAR01378: Transport of D-Glucose  via Proton Symport | glucose [extracellular] + 2 H+ [extracellular] -> glucose [cytosol] + 2 H+ [cytosol] | several | 3.2.1.50 | SLC5A1 | 11024018, 11034615, 12748858, 2490366, 8063771 Closed in the default model.
MAR06895: Transport of D-Glucose from Extracellular Space to Cytosol of Mucosal Cells in Small Intestine | ATP [cytosol] + glucose [extracellular] + H2O [cytosol] + 2 Na+ [extracellular] -> ADP [cytosol] + glucose [cytosol] + H+ [cytosol] + 2 Na+ [cytosol] + Pi [cytosol] | several | - | SLC5A1 | 20522896, 14642859 Closed in the default model.
MAR08908 | H+ [cytosol] + L-iduronic acid [cytosol] <-> H+ [lysosome] + L-iduronic acid [lysosome] | several | - | SLC17A5 | -
MAR09672 | fatty acid pool [lysosome] -> fatty acid pool [cytosol] | several | - | - | -
MAR08720 | fatty acid pool [cytosol] -> fatty acid pool [extracellular] | several | - | - | - Closed in the default model.
MAR10039: fatty acid pool transport (Cytosol to Peroxisome) | fatty acid pool [cytosol] <-> fatty acid pool [peroxisome] | several | - | - | -
MAR00612 | CDP-diacylglycerol-LD-PI pool [lysosome] -> CDP-diacylglycerol-LD-PI pool [endoplasmic reticulum] | several | - | - | -
MAR04961 | N-acetylglucosamine [lysosome] -> N-acetylglucosamine [endoplasmic reticulum] | several | - | - | 3988731, 6706970, 7050120 Closed in the default model.
MAR05250 | PI pool [lysosome] -> PI pool [endoplasmic reticulum] | several | - | - | -
MAR00467 | PI pool [cytosol] <-> PI pool [endoplasmic reticulum] | several | - | - | -
MAR05251 | PC-LD pool [lysosome] -> PC-LD pool [endoplasmic reticulum] | several | - | - | -
MAR00461 | PC-LD pool [cytosol] <-> PC-LD pool [endoplasmic reticulum] | several | - | PCTP | -
MAR05252 | PE-LD pool [lysosome] -> PE-LD pool [endoplasmic reticulum] | several | - | - | -
MAR07178: Transport of Lysophosphatidylethanolamine | 2 PE-LD pool [cytosol] <-> 2 PE-LD pool [endoplasmic reticulum] | several | - | FABP1 | 9555061, 18511927, 9054409, 9082452, 19019918
MAR05253 | PS-LD pool [lysosome] -> PS-LD pool [endoplasmic reticulum] | several | - | - | -
MAR00466 | PS-LD pool [cytosol] <-> PS-LD pool [endoplasmic reticulum] | several | - | - | -
MAR05255 | 2-lysolecithin pool [lysosome] -> 2-lysolecithin pool [endoplasmic reticulum] | several | - | - | -
MAR00462 | 2-lysolecithin pool [cytosol] <-> 2-lysolecithin pool [endoplasmic reticulum] | several | - | - | -
MAR09738 | (10Z)-heptadecenoic acid [lysosome] -> (10Z)-heptadecenoic acid [cytosol] | several | - | - | -
MAR09739 | (11Z,14Z)-eicosadienoic acid [lysosome] -> (11Z,14Z)-eicosadienoic acid [cytosol] | several | - | - | -
MAR09740 | (11Z,14Z,17Z)-eicosatrienoic acid [lysosome] -> (11Z,14Z,17Z)-eicosatrienoic acid [cytosol] | several | - | - | -
MAR09741 | (13Z)-eicosenoic acid [lysosome] -> (13Z)-eicosenoic acid [cytosol] | several | - | - | -
MAR09742 | (13Z)-octadecenoic acid [lysosome] -> (13Z)-octadecenoic acid [cytosol] | several | - | - | -
MAR09743 | (13Z,16Z)-docosadienoic acid [lysosome] -> (13Z,16Z)-docosadienoic acid [cytosol] | several | - | - | -
MAR09744 | (4Z,7Z,10Z,13Z,16Z)-DPA [lysosome] -> (4Z,7Z,10Z,13Z,16Z)-DPA [cytosol] | several | - | - | -
MAR09745 | (6Z,9Z)-octadecadienoic acid [lysosome] -> (6Z,9Z)-octadecadienoic acid [cytosol] | several | - | - | -
MAR09746 | (6Z,9Z,12Z,15Z,18Z)-TPA [lysosome] -> (6Z,9Z,12Z,15Z,18Z)-TPA [cytosol] | several | - | - | -
MAR09747 | (6Z,9Z,12Z,15Z,18Z,21Z)-THA [lysosome] -> (6Z,9Z,12Z,15Z,18Z,21Z)-THA [cytosol] | several | - | - | -
MAR09748 | (7Z)-octadecenoic acid [lysosome] -> (7Z)-octadecenoic acid [cytosol] | several | - | - | -
MAR09749 | (7Z)-tetradecenoic acid [lysosome] -> (7Z)-tetradecenoic acid [cytosol] | several | - | - | -
MAR09750 | (9E)-tetradecenoic acid [lysosome] -> (9E)-tetradecenoic acid [cytosol] | several | - | - | -
MAR09751 | (9Z,12Z,15Z,18Z)-TTA [lysosome] -> (9Z,12Z,15Z,18Z)-TTA [cytosol] | several | - | - | -
MAR09752 | (9Z,12Z,15Z,18Z,21Z)-TPA [lysosome] -> (9Z,12Z,15Z,18Z,21Z)-TPA [cytosol] | several | - | - | -
MAR09753 | 10,13,16,19-docosatetraenoic acid [lysosome] -> 10,13,16,19-docosatetraenoic acid [cytosol] | several | - | - | -
MAR09754 | 10,13,16-docosatriynoic acid [lysosome] -> 10,13,16-docosatriynoic acid [cytosol] | several | - | - | -
MAR09755 | 12,15,18,21-tetracosatetraenoic acid [lysosome] -> 12,15,18,21-tetracosatetraenoic acid [cytosol] | several | - | - | -
MAR09756 | 13,16,19-docosatrienoic acid [lysosome] -> 13,16,19-docosatrienoic acid [cytosol] | several | - | - | -
MAR09757 | 7-palmitoleic acid [lysosome] -> 7-palmitoleic acid [cytosol] | several | - | - | -
MAR09758 | 8,11-eicosadienoic acid [lysosome] -> 8,11-eicosadienoic acid [cytosol] | several | - | - | -
MAR09759 | 9-eicosenoic acid [lysosome] -> 9-eicosenoic acid [cytosol] | several | - | - | -
MAR09760 | 9-heptadecylenic acid [lysosome] -> 9-heptadecylenic acid [cytosol] | several | - | - | -
MAR09761 | adrenic acid [lysosome] -> adrenic acid [cytosol] | several | - | - | -
MAR09762 | arachidonate [lysosome] -> arachidonate [cytosol] | several | - | - | -
MAR09763 | behenic acid [lysosome] -> behenic acid [cytosol] | several | - | - | -
MAR09764 | cerotic acid [lysosome] -> cerotic acid [cytosol] | several | - | - | -
MAR09765 | cis-cetoleic acid [lysosome] -> cis-cetoleic acid [cytosol] | several | - | - | -
MAR09766 | cis-erucic acid [lysosome] -> cis-erucic acid [cytosol] | several | - | - | -
MAR09767 | cis-gondoic acid [lysosome] -> cis-gondoic acid [cytosol] | several | - | - | -
MAR09768 | cis-vaccenic acid [lysosome] -> cis-vaccenic acid [cytosol] | several | - | - | -
MAR09769 | DHA [lysosome] -> DHA [cytosol] | several | - | - | -
MAR09770 | dihomo-gamma-linolenate [lysosome] -> dihomo-gamma-linolenate [cytosol] | several | - | - | -
MAR09771 | DPA [lysosome] -> DPA [cytosol] | several | - | - | -
MAR09772 | eicosanoate [lysosome] -> eicosanoate [cytosol] | several | - | - | -
MAR09773 | elaidate [lysosome] -> elaidate [cytosol] | several | - | - | -
MAR09774 | EPA [lysosome] -> EPA [cytosol] | several | - | - | -
MAR09775 | gamma-linolenate [lysosome] -> gamma-linolenate [cytosol] | several | - | - | -
MAR09776 | henicosanoic acid [lysosome] -> henicosanoic acid [cytosol] | several | - | - | -
MAR09777 | lauric acid [lysosome] -> lauric acid [cytosol] | several | - | - | -
MAR09778 | lignocerate [lysosome] -> lignocerate [cytosol] | several | - | - | -
MAR09779 | linoleate [lysosome] -> linoleate [cytosol] | several | - | - | -
MAR09780 | linolenate [lysosome] -> linolenate [cytosol] | several | - | - | - Closed in the default model.
MAR09781 | margaric acid [lysosome] -> margaric acid [cytosol] | several | - | - | -
MAR09782 | mead acid [lysosome] -> mead acid [cytosol] | several | - | - | -
MAR09783 | myristic acid [lysosome] -> myristic acid [cytosol] | several | - | - | -
MAR09784 | nervonic acid [lysosome] -> nervonic acid [cytosol] | several | - | - | -
MAR00339 | ATP [cytosol] + H2O [cytosol] + nervonic acid [cytosol] -> ADP [cytosol] + H+ [cytosol] + nervonic acid [extracellular] + Pi [cytosol] | several | - | ABCA1 | - Closed in the default model.
MAR00336 | nervonic acid [extracellular] -> nervonic acid [cytosol] | several | - | SLC27A6 or FABP3 or SLC27A1 or CD36 or SLC27A3 or FABP2 or FABP1 or FABP7 or FABP5 or SLC27A4 or FABP6 or FABP4 or FABP12 or FABP9 | -
MAR08947 | Na+ [extracellular] + nervonic acid [extracellular] -> Na+ [cytosol] + nervonic acid [cytosol] | several | 6.2.1.- | SLC27A6 or SLC27A1 or SLC27A3 or SLC27A4 | - Closed in the default model.
MAR11581: Transport of 15-Tetracosenoate, Diffusion | ATP [cytosol] + H2O [cytosol] + nervonic acid [extracellular] -> ADP [cytosol] + H+ [cytosol] + nervonic acid [cytosol] + Pi [cytosol] | several | - | SLC27A5 or SLC27A6 or SLC27A1 or SLC27A2 or SLC27A3 or SLC27A4 | 16868315, 17901542, 16357361, 17495600 Closed in the default model.
MAR09785 | nonadecylic acid [lysosome] -> nonadecylic acid [cytosol] | several | - | - | -
MAR00281 | ATP [cytosol] + H2O [cytosol] + nonadecylic acid [cytosol] -> ADP [cytosol] + H+ [cytosol] + nonadecylic acid [extracellular] + Pi [cytosol] | several | - | ABCA1 | - Closed in the default model.
MAR00278 | nonadecylic acid [extracellular] -> nonadecylic acid [cytosol] | several | - | SLC27A6 or FABP3 or SLC27A1 or CD36 or SLC27A3 or FABP2 or FABP1 or FABP7 or FABP5 or SLC27A4 or FABP6 or FABP4 or FABP12 or FABP9 | -
MAR09786 | oleate [lysosome] -> oleate [cytosol] | several | - | - | -
MAR00265 | ATP [cytosol] + H2O [cytosol] + oleate [cytosol] -> ADP [cytosol] + H+ [cytosol] + oleate [extracellular] + Pi [cytosol] | several | - | ABCA1 | 16858612
MAR00262 | oleate [extracellular] -> oleate [cytosol] | several | - | SLC27A6 or FABP3 or SLC27A1 or CD36 or SLC27A3 or FABP2 or FABP1 or FABP7 or FABP5 or SLC27A4 or FABP6 or FABP4 or FABP12 or FABP9 | 12883891, 12856180, 11023036, 1554704, 18021224, 4553030, 793184, 8725559, 8781017, 12739169 Closed in the default model.
MAR08940 | Na+ [extracellular] + oleate [extracellular] -> Na+ [cytosol] + oleate [cytosol] | several | 6.2.1.- | SLC27A6 or SLC27A1 or SLC27A3 or SLC27A4 | - Closed in the default model.
MAR07156: Uptake of Octadecenoate | ATP [cytosol] + CoA [cytosol] + oleate [extracellular] -> AMP [cytosol] + oleoyl-CoA [cytosol] + PPi [cytosol] | several | - | SLC27A4 | 10518211, 20086080, 12856180, 26635907 Closed in the default model.
MAR01562: Fatty Acid Intracellular Transport | oleoyl-CoA [cytosol] <-> oleoyl-CoA [peroxisome] | several | - | - | -
MAR02377: Postulated Transport Reaction | oleoyl-CoA [cytosol] <-> oleoyl-CoA [mitochondria] | several | 2.3.1.86 | - | -
MAR09787 | omega-3-arachidonic acid [lysosome] -> omega-3-arachidonic acid [cytosol] | several | - | - | -
MAR00359 | ATP [cytosol] + H2O [cytosol] + omega-3-arachidonic acid [cytosol] -> ADP [cytosol] + H+ [cytosol] + omega-3-arachidonic acid [extracellular] + Pi [cytosol] | several | - | ABCA1 | - Closed in the default model.
MAR00356 | omega-3-arachidonic acid [extracellular] -> omega-3-arachidonic acid [cytosol] | several | - | SLC27A6 or FABP3 or SLC27A1 or CD36 or SLC27A3 or FABP2 or FABP1 or FABP7 or FABP5 or SLC27A4 or FABP6 or FABP4 or FABP12 or FABP9 | -
MAR09788 | palmitate [lysosome] -> palmitate [cytosol] | several | - | - | -
MAR09789 | palmitolate [lysosome] -> palmitolate [cytosol] | several | - | - | -
MAR09790 | pentadecylic acid [lysosome] -> pentadecylic acid [cytosol] | several | - | - | -
MAR00215 | ATP [cytosol] + H2O [cytosol] + pentadecylic acid [cytosol] -> ADP [cytosol] + H+ [cytosol] + pentadecylic acid [extracellular] + Pi [cytosol] | several | - | ABCA1 | - Closed in the default model.
MAR00212 | pentadecylic acid [extracellular] -> pentadecylic acid [cytosol] | several | - | SLC27A6 or FABP3 or SLC27A1 or CD36 or SLC27A3 or FABP2 or FABP1 or FABP7 or FABP5 or SLC27A4 or FABP6 or FABP4 or FABP12 or FABP9 | -
MAR09791 | physeteric acid [lysosome] -> physeteric acid [cytosol] | several | - | - | -
MAR00211 | ATP [cytosol] + H2O [cytosol] + physeteric acid [cytosol] -> ADP [cytosol] + H+ [cytosol] + physeteric acid [extracellular] + Pi [cytosol] | several | - | ABCA1 | -
MAR00208 | physeteric acid [extracellular] -> physeteric acid [cytosol] | several | - | SLC27A6 or FABP3 or SLC27A1 or CD36 or SLC27A3 or FABP2 or FABP1 or FABP7 or FABP5 or SLC27A4 or FABP6 or FABP4 or FABP12 or FABP9 | - Closed in the default model.
MAR09792 | stearate [lysosome] -> stearate [cytosol] | several | - | - | -
MAR00253 | ATP [cytosol] + H2O [cytosol] + stearate [cytosol] -> ADP [cytosol] + H+ [cytosol] + Pi [cytosol] + stearate [extracellular] | several | - | ABCA1 | 16858612
MAR00248 | stearate [extracellular] -> stearate [cytosol] | several | - | SLC27A6 or FABP3 or SLC27A1 or CD36 or SLC27A3 or FABP2 or FABP1 or FABP7 or FABP5 or SLC27A4 or FABP6 or FABP4 or FABP12 or FABP9 | 12883891, 12856180, 11023036, 1554704, 18021224, 4553030, 793184, 8725559, 8781017, 12739169 Closed in the default model.
MAR08941 | Na+ [extracellular] + stearate [extracellular] -> Na+ [cytosol] + stearate [cytosol] | several | 6.2.1.- | SLC27A6 or SLC27A1 or SLC27A3 or SLC27A4 | - Closed in the default model.
MAR08983: Uptake of Octadecanoate (N-C18:0) | ATP [cytosol] + CoA [cytosol] + stearate [extracellular] -> AMP [cytosol] + PPi [cytosol] + stearoyl-CoA [cytosol] | several | - | - | 10518211, 20086080, 12856180, 26635907 Closed in the default model.
MAR01719: Fatty Acid Intracellular Transport | stearoyl-CoA [cytosol] <-> stearoyl-CoA [peroxisome] | several | 2.4.99.7 | - | -
MAR06812: Transport of Stearoyl Coenzyme A from Cytosol to Peroxisomes | ATP [cytosol] + H2O [cytosol] + stearoyl-CoA [cytosol] -> ADP [cytosol] + H+ [cytosol] + Pi [cytosol] + stearoyl-CoA [peroxisome] | several | - | ABCD1 | -
MAR09793 | stearidonic acid [lysosome] -> stearidonic acid [cytosol] | several | - | SLC27A5 | -
MAR00355 | ATP [cytosol] + H2O [cytosol] + stearidonic acid [cytosol] -> ADP [cytosol] + H+ [cytosol] + Pi [cytosol] + stearidonic acid [extracellular] | several | - | ABCA1 | -
MAR00352 | stearidonic acid [extracellular] -> stearidonic acid [cytosol] | several | - | SLC27A6 or FABP3 or SLC27A1 or CD36 or SLC27A3 or FABP2 or FABP1 or FABP7 or FABP5 or SLC27A4 or FABP6 or FABP4 or FABP12 or FABP9 | - Closed in the default model.
MAR09794 | tricosanoic acid [lysosome] -> tricosanoic acid [cytosol] | several | - | - | -
MAR00329 | ATP [cytosol] + H2O [cytosol] + tricosanoic acid [cytosol] -> ADP [cytosol] + H+ [cytosol] + Pi [cytosol] + tricosanoic acid [extracellular] | several | - | ABCA1 | -
MAR00326 | tricosanoic acid [extracellular] -> tricosanoic acid [cytosol] | several | - | SLC27A6 or FABP3 or SLC27A1 or CD36 or SLC27A3 or FABP2 or FABP1 or FABP7 or FABP5 or SLC27A4 or FABP6 or FABP4 or FABP12 or FABP9 | - Closed in the default model.
MAR09795 | tridecylic acid [lysosome] -> tridecylic acid [cytosol] | several | - | - | -
MAR00194 | ATP [cytosol] + H2O [cytosol] + tridecylic acid [cytosol] -> ADP [cytosol] + H+ [cytosol] + Pi [cytosol] + tridecylic acid [extracellular] | several | - | ABCA1 | - Closed in the default model.
MAR00191 | tridecylic acid [extracellular] -> tridecylic acid [cytosol] | several | - | SLC27A6 or FABP3 or SLC27A1 or CD36 or SLC27A3 or FABP2 or FABP1 or FABP7 or FABP5 or SLC27A4 or FABP6 or FABP4 or FABP12 or FABP9 | -
MAR09796 | ximenic acid [lysosome] -> ximenic acid [cytosol] | several | - | - | -
MAR00347 | ATP [cytosol] + H2O [cytosol] + ximenic acid [cytosol] -> ADP [cytosol] + H+ [cytosol] + Pi [cytosol] + ximenic acid [extracellular] | several | - | ABCA1 | - Closed in the default model.
MAR00344 | ximenic acid [extracellular] -> ximenic acid [cytosol] | several | - | SLC27A6 or FABP3 or SLC27A1 or CD36 or SLC27A3 or FABP2 or FABP1 or FABP7 or FABP5 or SLC27A4 or FABP6 or FABP4 or FABP12 or FABP9 | -
MAR00731 | ceramide pool [cytosol] -> ceramide pool [Golgi apparatus] | several | - | CERT1 | -
MAR00732 | CoA [cytosol] <-> CoA [Golgi apparatus] | several | - | - | -
MAR00918 | UDP-galactose [cytosol] + UMP [Golgi apparatus] <-> UDP-galactose [Golgi apparatus] + UMP [cytosol] | several | - | SLC35A3 or SLC35D2 or SLC35B4 or SLC35D2-HSD17B3 | -
MAR07715 | UMP [cytosol] <-> UMP [lysosome] | several | - | - | -
MAR07204 | UDP-glucuronate [cytosol] + UMP [Golgi apparatus] <-> UDP-glucuronate [Golgi apparatus] + UMP [cytosol] | several | - | - | -
MAR07433 | UDP-N-acetyl-D-galactosamine [cytosol] + UMP [Golgi apparatus] <-> UDP-N-acetyl-D-galactosamine [Golgi apparatus] + UMP [cytosol] | several | - | SLC35A2 | -
MAR07434 | UDP-N-acetylglucosamine [cytosol] + UMP [Golgi apparatus] <-> UDP-N-acetylglucosamine [Golgi apparatus] + UMP [cytosol] | several | - | SLC35D2 or SLC35D2-HSD17B3 | -
MAR04879 | UDP-glucose [cytosol] + UMP [endoplasmic reticulum] <-> UDP-glucose [endoplasmic reticulum] + UMP [cytosol] | several | - | - | 9759482
MAR04880 | UDP-glucuronate [cytosol] + UMP [endoplasmic reticulum] <-> UDP-glucuronate [endoplasmic reticulum] + UMP [cytosol] | several | - | SLC35D1 | 9759482
MAR08859 | UMP [cytosol] -> UMP [endoplasmic reticulum] | several | - | - | - Closed in the default model.
MAR04881 | UDP-N-acetylglucosamine [cytosol] + UMP [endoplasmic reticulum] -> UDP-N-acetylglucosamine [endoplasmic reticulum] + UMP [cytosol] | several | - | SLC35D2 or SLC35D2-HSD17B3 | 12759756, 17466261, 9759482
MAR06385 | UDP-galactose [cytosol] + UMP [endoplasmic reticulum] -> UDP-galactose [endoplasmic reticulum] + UMP [cytosol] | several | - | SLC35A2 | 12759756
MAR04892 | H2O [cytosol] <-> H2O [Golgi apparatus] | several | - | - | -
MAR04955 | disialyl-T antigen [Golgi apparatus] -> disialyl-T antigen [cytosol] | several | - | - | - Closed in the default model.
MAR07173 | disialyl-T antigen [cytosol] -> disialyl-T antigen [extracellular] | several | - | - | - Closed in the default model.
MAR07201 | Xyl-L-Ser-[protein] [endoplasmic reticulum] -> Xyl-L-Ser-[protein] [Golgi apparatus] | several | - | - | -
MAR07431 | [protein]-L-serine [cytosol] -> [protein]-L-serine [Golgi apparatus] | several | - | - | - Closed in the default model.
MAR07437 | sialyl-Tn antigen [Golgi apparatus] -> sialyl-Tn antigen [cytosol] | several | - | - | - Closed in the default model.
MAR07184 | sialyl-Tn antigen [cytosol] -> sialyl-Tn antigen [extracellular] | several | - | - | - Closed in the default model.
MAR07693 | CMP [Golgi apparatus] + CMP-N-acetylneuraminate [cytosol] <-> CMP [cytosol] + CMP-N-acetylneuraminate [Golgi apparatus] | several | - | SLC35A1 | -
MAR07740 | PAPS [cytosol] <-> PAPS [Golgi apparatus] | several | - | SLC35B2 | -
MAR07743 | GDP [cytosol] + H+ [cytosol] <-> GDP [Golgi apparatus] + H+ [Golgi apparatus] | several | - | KPNA6 or XPO7 or XPO6 | -
MAR07793 | H+ [cytosol] <-> H+ [Golgi apparatus] | several | - | - | -
MAR08084 | cGMP [cytosol] -> cGMP [Golgi apparatus] | several | - | - | - Closed in the default model.
MAR08086 | cAMP [cytosol] -> cAMP [Golgi apparatus] | several | - | - | - Closed in the default model.
MAR08153 | gal-glcnac-gal-globoside [cytosol] <-> gal-glcnac-gal-globoside [Golgi apparatus] | several | - | - | -
MAR08157 | sialyl(1,3)-sialyl(2,6)-galactosylgloboside [cytosol] <-> sialyl(1,3)-sialyl(2,6)-galactosylgloboside [Golgi apparatus] | several | - | - | -
MAR08160 | sialyl(2,3)-sialyl(2,6)-galactosylgloboside [cytosol] <-> sialyl(2,3)-sialyl(2,6)-galactosylgloboside [Golgi apparatus] | several | - | - | -
MAR08163 | disialylgalactosylgloboside [cytosol] -> disialylgalactosylgloboside [Golgi apparatus] | several | - | - | - Closed in the default model.
MAR08195 | beta-GalNAc-globoside [cytosol] <-> beta-GalNAc-globoside [Golgi apparatus] | several | - | - | -
MAR08199 | alpha-GalNAc-globoside [cytosol] -> alpha-GalNAc-globoside [Golgi apparatus] | several | - | - | - Closed in the default model.
MAR08205 | D-galactosyl-N-acylsphingosine [cytosol] <-> D-galactosyl-N-acylsphingosine [Golgi apparatus] | several | - | - | -
MAR08207 | sulfatide galactocerebroside [cytosol] <-> sulfatide galactocerebroside [Golgi apparatus] | several | - | - | -
MAR08213 | digalactosylceramidesulfate [cytosol] -> digalactosylceramidesulfate [Golgi apparatus] | several | - | - | - Closed in the default model.
MAR08215 | digalactosylceramide [cytosol] -> digalactosylceramide [Golgi apparatus] | several | - | - | - Closed in the default model.
MAR08222 | fucosyl-galactosylgloboside [cytosol] -> fucosyl-galactosylgloboside [Golgi apparatus] | several | - | - | - Closed in the default model.
MAR08230 | 9-O-acetylated-GD3 [cytosol] <-> 9-O-acetylated-GD3 [Golgi apparatus] | several | - | - | -
MAR08232 | 9-O-acetylated-GT3 [cytosol] <-> 9-O-acetylated-GT3 [Golgi apparatus] | several | - | - | -
MAR08241 | SM pool [cytosol] <-> SM pool [Golgi apparatus] | several | - | - | -
MAR12084: Vesicle Transport of Sphingomyelin from Golgi to Extracellular | SM pool [Golgi apparatus] -> SM pool [extracellular] | several | - | - | -
MAR12085: Endocytosis of Sphingomyelin | ATP [lysosome] + H2O [lysosome] + SM pool [extracellular] -> ADP [lysosome] + H+ [lysosome] + Pi [lysosome] + SM pool [lysosome] | several | - | - | - Closed in the default model.
MAR08252 | galgalgalthcrm heparan sulfate [cytosol] <-> galgalgalthcrm heparan sulfate [Golgi apparatus] | several | - | - | -
MAR08265 | fucacgalfucgalacglcgalgluside heparan sulfate [cytosol] <-> fucacgalfucgalacglcgalgluside heparan sulfate [Golgi apparatus] | several | - | - | -
MAR08269 | fucgalfucgalacglcgalgluside heparan sulfate [cytosol] <-> fucgalfucgalacglcgalgluside heparan sulfate [Golgi apparatus] | several | - | - | -
MAR08272 | glycolipid [cytosol] -> glycolipid [Golgi apparatus] | several | - | - | - Closed in the default model.
MAR08282 | galfuc12gal14acglcgalgluside heparan sulfate [cytosol] <-> galfuc12gal14acglcgalgluside heparan sulfate [Golgi apparatus] | several | - | - | -
MAR08289 | type III A glycolipid [cytosol] <-> type III A glycolipid [Golgi apparatus] | several | - | - | -
MAR08296 | type IIIAb [cytosol] <-> type IIIAb [Golgi apparatus] | several | - | - | -
MAR08299 | galfucgalacglcgal14acglcgalgluside heparan sulfate [cytosol] -> galfucgalacglcgal14acglcgalgluside heparan sulfate [Golgi apparatus] | several | - | - | - Closed in the default model.
MAR01340: Blood Group Intracellular Transport | galfucgalacglcgal14acglcgalgluside heparan sulfate [Golgi apparatus] <-> G00083 [cytosol] | several | 3.2.1.23 | - | -
MAR09646 | G00083 [cytosol] <-> G00083 [extracellular] | several | - | - | -
MAR08303 | galgalfucfucgalacglcgalacglcgal14acglcgalgluside heparan sulfate [cytosol] <-> galgalfucfucgalacglcgalacglcgal14acglcgalgluside heparan sulfate [Golgi apparatus] | several | - | - | -
MAR08310 | fucfucfucgalacglc13galacglcgal14acglcgalgluside heparan sulfate [cytosol] <-> fucfucfucgalacglc13galacglcgal14acglcgalgluside heparan sulfate [Golgi apparatus] | several | - | - | -
MAR08312 | fucfuc132galacglcgal14acglcgalgluside heparan sulfate [cytosol] -> fucfuc132galacglcgal14acglcgalgluside heparan sulfate [Golgi apparatus] | several | - | - | - Closed in the default model.
MAR08314 | fucfucfucgalacglcgal14acglcgalgluside heparan sulfate [cytosol] -> fucfucfucgalacglcgal14acglcgalgluside heparan sulfate [Golgi apparatus] | several | - | - | - Closed in the default model.
MAR08320 | IV3Neu5Ac,III4Fuc-Lc4Cer [cytosol] -> IV3Neu5Ac,III4Fuc-Lc4Cer [Golgi apparatus] | several | - | - | - Closed in the default model.
MAR08323 | lacto-N-fucopentaosyl-III-ceramide [cytosol] -> lacto-N-fucopentaosyl-III-ceramide [Golgi apparatus] | several | - | - | - Closed in the default model.
MAR08328 | 3,8-LD1 [cytosol] -> 3,8-LD1 [Golgi apparatus] | several | - | - | - Closed in the default model.
MAR08335 | III3Fuc-nLc6Cer [cytosol] -> III3Fuc-nLc6Cer [Golgi apparatus] | several | - | - | - Closed in the default model.
MAR08338 | VI3NeuAc-nLc6Cer [cytosol] -> VI3NeuAc-nLc6Cer [Golgi apparatus] | several | - | - | - Closed in the default model.
MAR08793 | PAP [Golgi apparatus] -> PAP [cytosol] | several | - | - | -
MAR08834 | Pi [Golgi apparatus] -> Pi [cytosol] | several | - | - | -
MAR08874 | IV3NeuAc,III3Fuc-nLc4Cer [cytosol] -> IV3NeuAc,III3Fuc-nLc4Cer [Golgi apparatus] | several | - | - | - Closed in the default model.
MAR08880 | GD1beta [cytosol] <-> GD1beta [Golgi apparatus] | several | - | - | -
MAR08882 | GD1c [cytosol] -> GD1c [Golgi apparatus] | several | - | - | - Closed in the default model.
MAR08895 | GP1calpha [cytosol] <-> GP1calpha [Golgi apparatus] | several | - | - | -
MAR08897 | GP1c [cytosol] -> GP1c [Golgi apparatus] | several | - | - | - Closed in the default model.
MAR08900 | GQ1balpha [cytosol] <-> GQ1balpha [Golgi apparatus] | several | - | - | -
MAR08902 | GQ1b [cytosol] -> GQ1b [Golgi apparatus] | several | - | - | - Closed in the default model.
MAR08904 | GT1a [cytosol] -> GT1a [Golgi apparatus] | several | - | - | - Closed in the default model.
MAR08920 | mannose [Golgi apparatus] -> mannose [cytosol] | several | - | - | -
MAR09665 | AMP [Golgi apparatus] -> AMP [cytosol] | several | - | - | - Closed in the default model.
MAR09666 | phosphatidate-LD-PC pool [Golgi apparatus] -> phosphatidate-LD-PC pool [cytosol] | several | - | - | - Closed in the default model.
MAR10052: phosphatidate-LD-PC pool transport(Cytosol to Mitochondria) | phosphatidate-LD-PC pool [cytosol] -> phosphatidate-LD-PC pool [mitochondria] | several | - | - | - Closed in the default model.
MAR09667 | n5m2masn [Golgi apparatus] <-> n5m2masn [cytosol] | several | - | - | -
MAR09648 | n5m2masn [cytosol] <-> n5m2masn [extracellular] | several | - | - | -
MAR09668 | glcnac-alpha-1,4-core 2 [Golgi apparatus] <-> glcnac-alpha-1,4-core 2 [cytosol] | several | - | - | -
MAR09655 | glcnac-alpha-1,4-core 2 [cytosol] <-> glcnac-alpha-1,4-core 2 [extracellular] | several | - | - | -
MAR09669 | core 5 [Golgi apparatus] -> core 5 [cytosol] | several | - | - | - Closed in the default model.
MAR09660 | core 5 [cytosol] -> core 5 [extracellular] | several | - | - | - Closed in the default model.
MAR09670 | core 7 [Golgi apparatus] -> core 7 [cytosol] | several | - | - | - Closed in the default model.
MAR09661 | core 7 [cytosol] -> core 7 [extracellular] | several | - | - | - Closed in the default model.
MAR09671 | core 8 [Golgi apparatus] -> core 8 [cytosol] | several | - | - | - Closed in the default model.
MAR09662 | core 8 [cytosol] -> core 8 [extracellular] | several | - | - | - Closed in the default model.
MAR07182 | G00032 [Golgi apparatus] -> G00032 [extracellular] | several | - | - | -
MAR07330 | G00022 [Golgi apparatus] -> G00022 [extracellular] | several | - | - | -
MAR07307 | (alpha-D-mannosyl)8-beta-D-mannosyl-diacetylchitobiosyl-L-asparagine (protein) [endoplasmic reticulum] -> (alpha-D-mannosyl)8-beta-D-mannosyl-diacetylchitobiosyl-L-asparagine (protein) [Golgi apparatus] | several | - | - | - Closed in the default model.
MAR01809 | 5beta-cholestan-3alpha,7alpha,12alpha-triol [cytosol] -> 5beta-cholestan-3alpha,7alpha,12alpha-triol [endoplasmic reticulum] | several | - | - | - Closed in the default model.
MAR00730 | ceramide pool [cytosol] <-> ceramide pool [endoplasmic reticulum] | several | - | VAPA or CERT1 or VAPB or CSNK1G2 or PPM1L or PRKD1 | 10856719
MAR00768 | glucosylceramide pool [cytosol] -> glucosylceramide pool [endoplasmic reticulum] | several | - | CERT1 | 10856719
MAR00966 | 5(S)-HETE [cytosol] -> 5(S)-HETE [endoplasmic reticulum] | several | - | - | - Closed in the default model.
MAR01143 | 5-oxo-6-trans-LTB4 [cytosol] <-> 5-oxo-6-trans-LTB4 [endoplasmic reticulum] | several | - | - | -
MAR01189 | 5-oxo-(6E)-12-epi-LTB4 [cytosol] <-> 5-oxo-(6E)-12-epi-LTB4 [endoplasmic reticulum] | several | - | - | -
MAR01240 | 10,11-dihydro-20-trihydroxy-LTB4 [endoplasmic reticulum] -> 10,11-dihydro-20-trihydroxy-LTB4 [cytosol] | several | - | - | - Closed in the default model.
MAR01252 | 20-CoA-20-oxo-LTB4 [cytosol] -> 20-CoA-20-oxo-LTB4 [endoplasmic reticulum] | several | - | - | - Closed in the default model.
MAR01269 | 10,11-dihydro-LTB4-CoA [cytosol] -> 10,11-dihydro-LTB4-CoA [endoplasmic reticulum] | several | - | - | - Closed in the default model.
MAR01392 | 2 H+ [cytosol] + prostaglandin G1 [cytosol] -> H2O [endoplasmic reticulum] + prostaglandin H1 [cytosol] | several | 1.14.99.1 | PTGS2 or PTGS1 | - Closed in the default model.